bin_43_metaspades (gzampieri/coco_paper), a genome-scale metabolic model of an organism or community that the file does not name: subsystems with one or two reactions
The model file names no subsystems; reactions are grouped by the subsystem or pathway that their identifiers have in BiGG, VMH, KEGG or MetaCyc, so a group may be only a fragment of its pathway.

Benzoate degradation
- CoA + 3-Oxoadipyl-CoA → Acetyl-CoA + Succinyl-CoA in the cytosol. 3-oxoadipyl-CoA thiolase (EC 2.3.1.174), encoded by bin_43_metaspades__2_98 or bin_43_metaspades__6_30.

Urea cycle and metabolism of amino groups
- 4-Aminobutanal + H2O + NADP+ → 4-Aminobutanoate + 2 H+ + NADPH in the cytosol. 4-Aminobutyraldehyde:NAD+ oxidoreductase (EC 1.2.1.3), encoded by bin_43_metaspades__2_311.

Aminosugars metabolism
- N-Acetyl-D-glucosamine 6-phosphate ⇌ N-Acetyl-D-glucosamine 1-phosphate in the cytosol. Phosphoacetylglucosamine mutase (EC 5.4.2.3), no gene assigned.

Fatty Acid Degradation
- Crotonoyl-CoA + H+ + NADH → Butanoyl-CoA + NAD+ in the cytosol. Acyl-CoA dehydrogenase (butanoyl-CoA) (EC 1.3.99.2), encoded by bin_43_metaspades__1_143.
- H+ + Trans-Hex-2-enoyl-CoA + NADH → Hexanoyl-CoA (n-C6:0CoA) + NAD+ in the cytosol. Acyl-CoA dehydrogenase (hexanoyl-CoA) (EC 1.3.1.44), encoded by bin_43_metaspades__1_143.

Propanoate metabolism
- ATP + CoA + Propionate (n-C3:0) → AMP + Propanoyl-CoA + Diphosphate in the cytosol. Acetyl-CoA synthase (propionate) (EC 6.2.1.17), encoded by bin_43_metaspades__1_792.
- ATP + Bicarbonate + Propanoyl-CoA → ADP + H+ + (S)-Methylmalonyl-CoA + Phosphate in the cytosol. Propionyl-CoA carboxylase (EC 6.4.1.3), encoded by bin_43_metaspades__2_26 or bin_43_metaspades__2_460 or bin_43_metaspades__2_461.

Alternate Carbon, Butanediol Metabolism
- CoA + NAD+ + R Acetoin → Acetaldehyde + Acetyl-CoA + H+ + NADH in the cytosol. Acetoin dehydrogenase, encoded by bin_43_metaspades__5_65 or (bin_43_metaspades__3_118 and bin_43_metaspades__3_119).

Nucleotides and nucleic acids
- ATP + Deoxycytidine → ADP + DCMP + H+ in the cytosol. Deoxycytidine kinase (EC 2.7.1.145, 2.7.1.213, 2.7.1.74), no gene assigned.
- ATP + Deoxyinosine → ADP + DIMP in the cytosol. Deoxyinosine kinase, encoded by bin_43_metaspades__6_7.

Nucleotides
- DAMP + DATP ⇌ 2 DADP in the cytosol. Adenylate kinase (d form), no gene assigned.
- ATP + H+ + Sulfate → Adenosine 5'-phosphosulfate + Diphosphate in the cytosol. Sulfate adenylyltransferase (EC 2.7.7.4), encoded by bin_43_metaspades__2_414 or (bin_43_metaspades__2_414 and bin_43_metaspades__2_415).

Purine synthesis
- Adenosine + GTP → AMP + GDP + H+ in the cytosol. Adenosine kinase, encoded by bin_43_metaspades__1_575.
- Adenosine + DGTP → AMP + DGDP + H+ in the cytosol. Adenosine kinase, encoded by bin_43_metaspades__1_575.

Coenzymes and prosthetic groups
- 5-amino-1-(5-phospho-D-ribosyl)imidazole + H2O → 4-Amino-5-hydroxymethyl-2-methylpyrimidine + Glycolaldehyde + 0.5 O2 + Phosphate in the cytosol. 4 amino 5 hydroxymethyl 2 methylpyrimidine synthetase, encoded by bin_43_metaspades__3_41.

Purine metabolism (De novo)
- 5-amino-1-(5-phospho-D-ribosyl)imidazole + ATP + CO2 + H2O → 5-amino-1-(5-phospho-D-ribosyl)imidazole-4-carboxylate + ADP + 2 H+ + Phosphate in the cytosol. Phosphoribosylaminoimidazole carboxylase  ATP dependent, encoded by bin_43_metaspades__1_249 and bin_43_metaspades__1_250.

Tryptophan metabolism
- H2O + NAD+ + Indole 3 acetaldehyde → 2 H+ + NADH + Indole 3 acetate in the cytosol. Aldehyde dehydrogenase (indole-3-acetaldehyde, NAD) (EC 1.2.1.3), no gene assigned.
- 2-Oxoglutarate + L-Tryptophan ⇌ L-Glutamate + Indolepyruvate in the cytosol. Tryptophan transaminase (EC 2.6.1.27), encoded by bin_43_metaspades__2_37.

Respiratory chain
- 2 H+ [cytosol] + 2 Ferricytochrome c-553 [cytosol] + Menaquinol 6 [cytosol] → 4 H+ [extracellular space] + Menaquinone 6 [cytosol] + 2 Ferrocytochrome c-553 [cytosol]. BC10 new, no gene assigned.
- 3 H+ [cytosol] + NADPH [cytosol] + Menaquinone 6 [cytosol] → NADP+ [cytosol] + 2 H+ [extracellular space] + Menaquinol 6 [cytosol]. NDH 1, no gene assigned.

Alternate Carbon and Nitrogen source, Amines and Polyamines Metabolism
- Betaine aldehyde + H2O + NADP+ → Glycine betaine + 2 H+ + NADPH in the cytosol. Betaine-aldehyde dehydrogenase (EC 1.2.1.8), encoded by bin_43_metaspades__2_104.
- H2O + Choline sulfate → Choline + H+ + Sulfate in the cytosol. CHOLINE-SULFATASE-RXN (EC 3.1.6.6), encoded by bin_43_metaspades__3_73.

ROS Detoxification
- 2 H+ + Hydrogen peroxide + 2 Ferrocytochrome c-553 → 2 H2O + 2 Ferricytochrome c-553 in the cytosol. CCP (EC 1.11.1.5), encoded by bin_43_metaspades__2_187.

Other Amino Acid Metabolism
- Choline + NAD+ → Betaine aldehyde + H+ + NADH in the cytosol. Choline dehydrogenase (EC 1.1.1.1), no gene assigned.
- L-Alanine + Reduced glutathione → Cys-Gly + 5 L Glutamyl L alanine in the cytosol. G glutamyltransferase (EC 2.3.2.2), encoded by bin_43_metaspades__2_486.

Other function
- Choline + FAD → Betaine aldehyde + FADH2 in the cytosol. Choline dehydrogenase  FAD dependent (EC 1.1.99.1), no gene assigned.

Transport, ABC system
- ATP [cytosol] + H2O [cytosol] + Choline sulfate [periplasm] → ADP [cytosol] + H+ [cytosol] + Phosphate [cytosol] + Choline sulfate [cytosol]. Choline sulfate ABC transporter, no gene assigned.
- ATP [cytosol] + H2O [cytosol] + Urea [periplasm] → ADP [cytosol] + H+ [cytosol] + Phosphate [cytosol] + Urea [cytosol]. Urea transport via ABC system (periplasm), encoded by bin_43_metaspades__2_302 and bin_43_metaspades__2_560.

Nucleotide Metabolism
- ATP + Ammonium + UTP → ADP + CTP + 2 H+ + Phosphate in the cytosol. CTP synthase  NH3 (EC 6.3.4.2), encoded by bin_43_metaspades__4_50.
- H+ + H2O + 5-Methylcytosine ⇌ Ammonium + Thymine in the cytosol. 5-Methylcytosine aminohydrolase (EC 3.5.4.1), encoded by bin_43_metaspades__1_445 or bin_43_metaspades__1_822.

Folate biosynthesis
- Dihydroneopterin → Glycolaldehyde + 2 Amino 4 hydroxy 6 hydroxymethyl 7 8 dihydropteridine in the cytosol. Dihydroneopterin aldolase, no gene assigned.
- 4-Aminobenzoate + 2 Amino 4 hydroxy 6 hydroxymethyl 7 8 dihydropteridine → Dihydropteroate + H2O in the cytosol. Dihydropteroate synthase, encoded by bin_43_metaspades__1_944.

Phenylacetyl-CoA pathway
- CoA + 2 H2O + 1,2-Dihydroxy-1,2-dihydrophenylacetyl-CoA → (3S)-3-Hydroxyadipyl-CoA + Acetyl-CoA + H+ + H2 in the cytosol. 1,2-Dihydroxy-1,2-dihydrophenylacetyl-CoA Hydratase/Isomerase/Ketothiolase complex, encoded by bin_43_metaspades__2_103 and bin_43_metaspades__2_294 and bin_43_metaspades__2_98.

Riboflavin metabolism
- GTP + 3 H2O → Formate + 2 H+ + Diphosphate + 2 5 Diamino 6 hydroxy 4 5 phosphoribosylamino pyrimidine in the cytosol. GTP cyclohydrolase II, encoded by bin_43_metaspades__2_243.
- H+ + H2O + 2 5 Diamino 6 hydroxy 4 5 phosphoribosylamino pyrimidine → 5-Amino-6-(5'-phosphoribosylamino)uracil + Ammonium in the cytosol. Diaminohydroxyphosphoribosylaminopyrimidine deaminase, encoded by bin_43_metaspades__1_115.

Fatty acid activation
- ATP + CoA + Hexadecanoate (n-C16:0) → AMP + Palmitoyl-CoA (n-C16:0CoA) + Diphosphate in the cytosol. Fatty acid  CoA ligase  hexadecanoate (EC 6.2.1.3), encoded by bin_43_metaspades__2_314 or bin_43_metaspades__2_378.

Fructose and mannose metabolism
- D-Fructose 1-phosphate ⇌ Dihydroxyacetone phosphate + D-Glyceraldehyde in the cytosol. D Fructose 1 phosphate D glyceraldehyde 3 phosphate lyase (EC 4.1.2.13), encoded by bin_43_metaspades__2_762.
- GTP + H+ + D-Mannose 1-phosphate → GDP-D-mannose + Diphosphate in the cytosol. Mannose 1 phosphate guanylyltransferase (EC 2.7.7.13), encoded by bin_43_metaspades__1_149.

Methane metabolism
- Formate + NAD+ → CO2 + NADH in the cytosol. Formate dehydrogenase (EC 1.2.1.2), encoded by bin_43_metaspades__2_264 or (bin_43_metaspades__2_249 and bin_43_metaspades__2_250 and bin_43_metaspades__2_251) or (bin_43_metaspades__2_268 and bin_43_metaspades__2_269 and bin_43_metaspades__2_270).

Iron uptake and metabolism
- 2 Flavodoxin semi oxidized + NADPH → 2 Flavodoxin reduced + H+ + NADP+ in the cytosol. Flavodoxin reductase (NADPH), encoded by bin_43_metaspades__1_536.

Photosynthesis
- H+ + NADP+ + 2 Reduced ferredoxin ⇌ NADPH + 2 Oxidized ferredoxin in the cytosol. Ferredoxin---NADP+ reductase (EC 1.18.1.2), encoded by bin_43_metaspades__2_290.
- H+ + NADPH + 0.5 O2 → H2O + NADP+ in the cytosol. Mehler reaction (EC 1.6.3.2), encoded by bin_43_metaspades__1_174.

Membrane Metabolism
- 5 L Glutamyl L alanine → L-Alanine + 5-Oxoproline in the cytosol. GGLUCT2, no gene assigned.

Galactose metabolism
- H2O + Tryptophanyl-beta-D-glucuronide → D-Glucuronate + H+ + L-Tryptophan in the cytosol. Beta-glucuronidase (tryptophanyl), no gene assigned.
- L-Tryptophan + UDP-D-glucuronate ⇌ UDP + Tryptophanyl-beta-D-glucuronide in the cytosol. Glucuronosyltransferase (tryptophanyl), no gene assigned.

Glyoxylate and dicarboxylate metabolism
- Glycolate + O2 → Glyoxylate + Hydrogen peroxide in the cytosol. Glycolate oxidase (EC 1.1.3.15), encoded by bin_43_metaspades__2_570 or (bin_43_metaspades__2_664 and bin_43_metaspades__2_665 and bin_43_metaspades__2_666).
- Glyoxylate + H2O + NAD+ → 2 H+ + NADH + Oxalate in the cytosol. Glyoxylate oxidase, encoded by bin_43_metaspades__2_311.

Glycerolipid metabolism
- D-Glyceraldehyde + H2O + NAD+ → (R)-Glycerate + 2 H+ + NADH in the cytosol. D-Glyceraldehyde dehydrogenase (EC 1.2.1.3), encoded by bin_43_metaspades__2_311.

Calvin cycle/Pentose phosphate pathway
- (R)-S-Lactoylglutathione ⇌ Reduced glutathione + Methylglyoxal in the cytosol. Glyoxalase I; Ni-dependent (EC 4.4.1.5), encoded by bin_43_metaspades__1_134.

Butanoate metabolism
- CO2 + H2O ⇌ H+ + Bicarbonate in the cytosol. HCO3 equilibration reaction (EC 4.2.1.1), encoded by bin_43_metaspades__2_65 or bin_43_metaspades__3_45 or bin_43_metaspades__4_45 (can also be spontaneous).

Tyrosine metabolism
- 2-Hydroxyhepta-2-4-dienedioate ⇌ 2-Oxohept-3-ene-1,7-dioate in the cytosol. 2-hydroxyhepta-2,4-diene-1,7-dioate isomerase, encoded by bin_43_metaspades__2_111 or bin_43_metaspades__5_17.

Terpenoid backbone biosynthesis
- Hydroxymethylglutaryl CoA C27H39N7O20P3S → Acetoacetate + Acetyl-CoA in the cytosol. Hydroxymethylglutaryl-CoA lyase (EC 4.1.3.4), encoded by bin_43_metaspades__2_23.
- 2-C-methyl-D-erythritol 2,4-cyclodiphosphate + NADPH → 1-hydroxy-2-methyl-2-(E)-butenyl 4-diphosphate + H2O + NADP+ in the cytosol. 2C-methyl-D-erythritol 2,4 cyclodiphosphate dehydratase, encoded by bin_43_metaspades__1_727.

Amino acids and related molecules
- L-Glutamate + 3-(Imidazol-4-yl)-2-oxopropyl phosphate → 2-Oxoglutarate + H+ + L-Histidinol phosphate in the cytosol. Histidinol phosphate transaminase (EC 2.6.1.9), encoded by bin_43_metaspades__3_10.

Central Metabolism
- Butanoyl-CoA ⇌ Isobutyryl-CoA in the cytosol. Isobutyryl-CoA mutase (EC 5.4.99.13), encoded by bin_43_metaspades__3_31.
- ATP + Phosphate + Pyruvate → AMP + H+ + Phosphoenolpyruvate + Diphosphate in the cytosol. Pyruvate,phosphate dikinase. (EC 2.7.9.1), encoded by bin_43_metaspades__2_338.

Channel-type facilitator
- Potassium [cytosol] + H+ [extracellular space] → H+ [cytosol] + Potassium [extracellular space]. Potassium transport out via proton antiport, encoded by bin_43_metaspades__2_408 or bin_43_metaspades__2_409 or bin_43_metaspades__2_410 or bin_43_metaspades__2_412 or bin_43_metaspades__2_413.

Starch and sucrose metabolism
- H2O + Maltose → 2 D-Glucose in the cytosol. Alpha glucosidase (EC 3.2.1.20), encoded by bin_43_metaspades__3_61.

Carbohydrates and related molecules
- 2-Methylcitrate ⇌ Methylisocitrate in the cytosol. Methyl cis aconitase, no gene assigned.

Polyprenyl Metabolism
- 2-C-methyl-D-erythritol 2,4-cyclodiphosphate + H+ → 1-hydroxy-2-methyl-2-(E)-butenyl 4-diphosphate + H2O in the cytosol. 2C-methyl-D-erythritol 2,4 cyclodiphosphate dehydratase, encoded by bin_43_metaspades__1_727.

1 2 Propanediol Catabolism
- CoA + NAD+ + Propanal ⇌ H+ + NADH + Propanoyl-CoA in the cytosol. Methylmalonate-semialdehyde dehydrogenase (propanol) (EC 1.2.1.87), no gene assigned.

Oxidoreduction of electron transfer metabolites
- 4.5 H+ [cytosol] + NADH [cytosol] + Ubiquinone-8 [cytosol] → NAD+ [cytosol] + Ubiquinol-8 [cytosol] + 3.5 H+ [extracellular space]. NADH dehydrogenase (ubiquinone-8 & 3.5 protons) (EC 1.6.5.3), encoded by bin_43_metaspades__2_408.
- H+ + NADPH + Succinyl-CoA ⇌ CoA + NADP+ + Succinic semialdehyde in the cytosol. Succinyl-coA reductase (NADPH) (EC 1.2.1.76), encoded by bin_43_metaspades__2_276.

Nicotinate and nicotinamide metabolism
- H+ + Nicotinate + 5-Phospho-alpha-D-ribose 1-diphosphate → Nicotinate D-ribonucleotide + Diphosphate in the cytosol. NAPRTase (EC 2.4.2.11), encoded by bin_43_metaspades__1_332.

Other
- H+ + Ammonia ⇌ Ammonium in the cytosol. Ammomnium proton dissociation, spontaneous (no gene).

Nitrogen metabolism
- Ubiquinol-8 [cytosol] + Nitrate [periplasm] → Ubiquinone-8 [cytosol] + H2O [periplasm] + Nitrite [periplasm]. Nitrate reductase (Ubiquinol-8), encoded by bin_43_metaspades__2_746.
- Menaquinol 8 [cytosol] + Nitrate [periplasm] → Menaquinone 8 [cytosol] + H2O [periplasm] + Nitrite [periplasm]. Nitrate reductase (Menaquinol-8) (periplasm) (EC 1.7.99.4), encoded by bin_43_metaspades__2_746.

Biomass and maintenance functions
- ATP + H2O → ADP + H+ + Phosphate in the cytosol. Nucleoside-triphosphatase (ATP) (EC 3.6.4.9), encoded by bin_43_metaspades__1_636 or bin_43_metaspades__2_802 or bin_43_metaspades__6_31.
- ATP + H2O → ADP + H+ + Phosphate in the cytosol. ATP maintenance requirement (EC 3.6.1.15, 3.6.1.3, 3.6.1.5), spontaneous (no gene).

Glutathione metabolism
- ATP + 2 H2O + 5-Oxoproline → ADP + L-Glutamate + H+ + Phosphate in the cytosol. 5-Oxoproline amidohydrolase (ATP-hydrolysing) (ir) (EC 3.5.2.9), encoded by bin_43_metaspades__1_794 or bin_43_metaspades__1_795.

ORN transport
- ATP [cytosol] + H2O [cytosol] + Ornithine [extracellular space] → ADP [cytosol] + H+ [cytosol] + Ornithine [cytosol] + Phosphate [cytosol]. Ornithine transport via ABC system (EC 3.6.3.21), encoded by bin_43_metaspades__2_275.

Aromatic Acid Breakdown
- Phenylacetic acid [extracellular space] ⇌ Phenylacetic acid [periplasm]. Phenylacetic acid transport via outer membrane porin, no gene assigned.

Gluconeogenesis
- H+ + Pyruvate + Lipoamide → CO2 + S-Acetyldihydrolipoamide in the cytosol. Pyruvate dehydrogenase (lipoamide) (EC 1.2.4.1), encoded by bin_43_metaspades__1_238.
- CoA + S-Acetyldihydrolipoamide ⇌ Acetyl-CoA + Dihydrolipoamide in the cytosol. Pyruvate dehydrogenase (dihydrolipoamide) reversible (EC 2.3.1.12), no gene assigned.

Phenylalanine metabolism
- H2 + O2 + Phenylacetyl-CoA → 1,2-Dihydroxy-1,2-dihydrophenylacetyl-CoA in the cytosol. Phenylacetyl-CoA oxygenase/reductase, encoded by bin_43_metaspades__2_584 or bin_43_metaspades__4_22.

Respiration
- ATP + Diphosphate → ADP + Inorganic triphosphate in the cytosol. Polyphosphate kinase, encoded by bin_43_metaspades__1_475 or bin_43_metaspades__1_95.
- ATP + Phosphate → ADP + Diphosphate in the cytosol. Polyphosphate kinase, encoded by bin_43_metaspades__1_95.

Vitamin B6 metabolism
- O2 + Pyridoxine → Hydrogen peroxide + Pyridoxal in the cytosol. Pyridoxine oxidase (EC 1.4.3.5), encoded by bin_43_metaspades__1_235 or bin_43_metaspades__2_68.

Pyridoxine Metabolism
- 2 Hydrogen peroxide + Pyridoxamine → 2 H2O + Ammonium + 0.5 O2 + Pyridoxal in the cytosol. Pyridoxal oxidase (EC 1.4.3.5), encoded by bin_43_metaspades__2_68.

SUCC transport
- ATP [cytosol] + H2O [cytosol] + Succinate [extracellular space] → ADP [cytosol] + H+ [cytosol] + Phosphate [cytosol] + Succinate [cytosol]. Succinate transport via ABC system, encoded by bin_43_metaspades__2_254.

Cofactor and Prosthetic Group Metabolism
- Hydrogen peroxide + Reduced thioredoxin → 2 H2O + Oxidized thioredoxin in the cytosol. Hydrogen peroxide reductase (thioredoxin) (EC 1.11.1.16), encoded by bin_43_metaspades__1_442 or bin_43_metaspades__2_571 or (bin_43_metaspades__1_135 and bin_43_metaspades__1_442) or (bin_43_metaspades__1_442 and bin_43_metaspades__2_774).

Wood Ljungadhl Pathway
- H+ + 5,10-Methylenetetrahydrofolate + 2 NADH + Ferredoxin (oxidized form 4:2) ⇌ 5-Methyltetrahydrofolate + 2 NAD+ + Ferredoxin (reduced form 4:2) in the cytosol. 5,10-methylenetetrahydrofolate reductase (Ferredoxin) Electron bifurcating, no gene assigned.